A KEGG organism pathway
Organism: Thermofilum adornatum 1910b (Prokaryotes > Archaea > Thermoproteota > Thermofilum)
The steps and any description are KEGG's general ones. This genome's genes are matched to them by orthology.

## Reactions
- Xylitol <=> D-Xylulose. Xylitol + NAD+ <=> D-Xylulose + NADH + H+ (R01896, EC 1.1.1.14). Catalysed by L-iditol 2-dehydrogenase: N186_00465.
- D-Xylulose <=> D-Xylulose 5-phosphate. ATP + D-Xylulose <=> ADP + D-Xylulose 5-phosphate (R01639, EC 2.7.1.17). Catalysed by xylulokinase: N186_05775, N186_00470.
- D-Glucose 1-phosphate => UDP-glucose. UTP + D-Glucose 1-phosphate <=> Diphosphate + UDP-glucose (R00289, EC 2.7.7.9). Catalysed by UTP--glucose-1-phosphate uridylyltransferase: N186_00755.
- D-Tagaturonate <=> D-Fructuronate (R11624, EC 5.1.2.7). Catalysed by tagaturonate epimerase: N186_08750.
- D-Ribulose 1-phosphate <=> Glycerone phosphate + Glycolaldehyde (R12696, EC 4.1.2.17). Catalysed by L-fuculose-phosphate aldolase: N186_00120.

Name of this pathway: Pentose and glucuronate interconversions - Thermofilum adornatum 1910b
KEGG pathway thb00040
Class: Metabolism > Carbohydrate metabolism
